Exchange and demand reactions in Lacticaseibacillus rhamnosus R0011
Subsystem of Lactobacillus rhamnosus R0011 (Tjmoutinho/Lactobacillus), a genome-scale metabolic model of Lacticaseibacillus rhamnosus R0011. It holds 106 reactions.

Boundary reactions, extracellular, both ways: H+; L-methionine R-oxide; Pb; Glycine; L-alanylglycine; ala-L-Thr-L; ala-L-glu-L; Salicin; Cd2+; GLUM; D-Fructose; Glycerol-3-phosphate; H2O; Cu2+; D-Mannitol; Cys-Gly; GLCN; NH3; hexanesulfonate; Fe2+; Maltose; Glycerol; Gly-Met; Phosphate; L-Methionine; Choline sulfate; Zn2+; Choline; ala-L-asp-L; Sucrose; Melibiose; ethanesulfonate; Dulcose; Taurine; Gly-Phe; D-Serine; L-Serine; Xylose; D-Methionine; N-Acetyl-D-glucosamine; Butyro-betaine; Gly-Cys; Ursin; LACT; XAN; Gly-Gln; Riboflavin; Amylotriose; Sorbitol; D-Alanine; Mg; D-Mannose; Thyminose; Isethionate; butanesulfonate; L-Lysine; BET; Gly-Tyr; fe3; Na+; Mn2+; Co2+; ARSENOBETAINE; L-Methionine S-oxide; Hg2+; Ala-Leu; L-Cysteate; gly-asp-L; D-Glucose; MOPS; TRHL; D-Ribose; crotonobetaine; Sulfoacetate; gly-pro-L; Maltohexaose; Gly-Leu; O2; gly-glu-L; methanesulfonate; Ala-Gln; Uracil; L-Glutamine; met-L-ala-L; gly-asn-L; K+; Ala-His; Thiamin; CELB; L-Inositol; CO2; Ca2+; L-Valine; L-Isoleucine; Spermidine; PAN; L-Tryptophan; Menaquinone 7; Heme; ocdca; Folate; Sulfate; Nicotinamide ribonucleotide; Cl-; L-Arginine.

Boundary reactions, cytosol, both ways: Biomass.